Path2Models BMID000000141887: Propanoate metabolism
Organism: Frankia alni (strain ACN14a)
24 reactions and 47 genes.
The model assigns no subsystems; reactions are grouped by the KEGG pathway of their KEGG reaction, so a group may be only a fragment of its pathway. Arrows are two-way because the pipeline did not curate directions.

1. Acetyl-CoA:acetyl-CoA C-acetyltransferase, EC 2.3.1.16, 2.3.1.9
   CoA + acetoacetyl-CoA(4-) <-> 2 acetyl-CoA(4-)  (intracellular)
   Genes: FRAAL2514 or FRAAL2618 or FRAAL4765 or FRAAL5910 or FRAAL6774

2. Acetyl-CoA:carbon-dioxide ligase (ADP-forming), EC 6.4.1.2
   H(+) + malonyl-CoA(5-) + ADP + phosphate <-> acetyl-CoA(4-) + ATP + bicarbonate  (intracellular)
   Genes: FRAAL1154 or FRAAL3196 or FRAAL3197 or FRAAL3198 or FRAAL6005 or FRAAL1210 or FRAAL3159

3. Propanoyl-CoA:carbon-dioxide ligase (ADP-forming), EC 6.4.1.3
   H(+) + (S)-methylmalonyl-CoA(5-) + ADP + phosphate <-> ATP + bicarbonate + propionyl-CoA(4-)  (intracellular)
   Genes: FRAAL1212 or FRAAL1668

4. (S)-Methylmalonate semialdehyde:NAD+ oxidoreductase (CoA-propanoylating), EC 1.2.1.27
   CoA + NAD(+) + (S)-methylmalonate semialdehyde <-> NADH(2-) + CO(2) + propionyl-CoA(4-)  (intracellular)
   Genes: FRAAL1417

5. 3-Oxopropanoate:NAD+ oxidoreductase (decarboxylating, CoA-acetylating), EC 1.2.1.-, 1.2.1.18, 1.2.1.27
   CoA + 3-oxopropanoate + NAD(+) <-> NADH(2-) + CO(2) + acetyl-CoA(4-)  (intracellular)
   Genes: FRAAL1417

6. 3-Oxopropanoate:NADP+ oxidoreductase (decarboxylating, CoA-acetylating), EC 1.2.1.-, 1.2.1.18
   CO(2) + acetyl-CoA(4-) + NADPH <-> CoA + 3-oxopropanoate + NADP(+)  (intracellular)
   Genes: FRAAL1417

7. beta-alanine:2-oxoglutarate aminotransferase, EC 2.6.1.19, 2.6.1.55
   3-oxopropanoate + L-glutamate <-> beta-alanine zwitterion + 2-oxoglutarate  (intracellular)
   Genes: FRAAL1423 or FRAAL6081 or MetaCyc_GJ82_5978_MONOMER

8. L-Alanine:3-oxopropanoate aminotransferase, EC 2.6.1.18
   3-oxopropanoate + L-alanine zwitterion <-> beta-alanine zwitterion + pyruvate  (intracellular)
   Genes: FRAAL1423 or FRAAL6081

9. (2S,3R)-3-hydroxybutane-1,2,3-tricarboxylate pyruvate-lyase (succinate-forming), EC 4.1.3.30
   pyruvate + succinate(2-) <-> (2S,3R)-3-hydroxybutane-1,2,3-tricarboxylate  (intracellular)
   Genes: FRAAL5022 or MetaCyc_GJ82_4949_MONOMER

10. (2S,3R)-3-Hydroxybutane-1,2,3-tricarboxylate hydro-lyase, EC 4.2.1.99
   (2S,3R)-3-hydroxybutane-1,2,3-tricarboxylate <-> (Z)-but-2-ene-1,2,3-tricarboxylate + H2O  (intracellular)
   Genes: FRAAL3285

11. 2-Hydroxybutane-1,2,3-tricarboxylate hydro-lyase, EC 4.2.1.79
   (2R,3S)-2-methylcitrate <-> (Z)-but-2-ene-1,2,3-tricarboxylate + H2O  (intracellular)
   Genes: FRAAL5023

12. 3-oxopropanoate:NADP+ oxidoreductase (CoA-malonylating), EC 1.2.1.-, 1.2.1.18, 1.2.1.75
   H(+) + malonyl-CoA(5-) + NADPH <-> CoA + 3-oxopropanoate + NADP(+)  (intracellular)
   Genes: FRAAL1417

13. 3-Oxopropanoate:NAD+ oxidoreductase (decarboxylating, CoA-acetylating), EC 1.2.1.18
   H(+) + NADH(2-) + (R)-methylmalonyl-CoA(5-) <-> CoA + NAD(+) + (S)-methylmalonate semialdehyde  (intracellular)
   Genes: FRAAL1417

14. Propane-1,3-diol:NAD+ 1-oxidoreductase, EC 1.1.1.1, 1.1.1.202
   H(+) + NADH(2-) + propanal <-> propan-1-ol + NAD(+)  (intracellular)
   Genes: MetaCyc_GJ82_6275_MONOMER

15. Propionyladenylate:CoA propionyltransferase, EC 6.2.1.1, 6.2.1.17
   H(+) + AMP + propionyl-CoA(4-) <-> CoA + propanoyl-AMP(1-)  (intracellular)
   Genes: FRAAL0381 or FRAAL5886

16. ATP:propanoate adenylyltransferase, EC 2.8.3.1, 6.2.1.1, 6.2.1.17
   H(+) + ATP + propionate <-> diphosphate(3-) + propanoyl-AMP(1-)  (intracellular)
   Genes: FRAAL0381 or FRAAL5886

17. Propanoyl-CoA:(acceptor) 2,3-oxidoreductase, EC 1.3.8.7, 1.3.99.3
   Electron-transferring flavoprotein + propionyl-CoA(4-) <-> a reduced electron-transfer flavoprotein + acryloyl-CoA(4-)  (intracellular)
   Genes: FRAAL1585 or FRAAL2829 or FRAAL3056 or FRAAL3513 or FRAAL3514 or FRAAL4769

18. 3-Hydroxypropionyl-CoA hydro-lyase, EC 4.2.1.116, 4.2.1.17
   H2O + acryloyl-CoA(4-) <-> 3-hydroxypropanoyl-CoA(4-)  (intracellular)
   Genes: FRAAL2096 or FRAAL2805 or FRAAL3484 or FRAAL3491 or FRAAL3799 or FRAAL4766 or FRAAL4771 or FRAAL4772

19. ATP:propanoate phosphotransferase, EC 2.7.2.1, 2.7.2.15
   ATP + propionate <-> propanoyl phosphate + ADP  (intracellular)
   Genes: FRAAL5741

20. 1-aminocyclopropane-1-carboxylate aminohydrolase (isomerizing), EC 3.5.99.7
   NH4(+) + 2-oxobutanoate <-> 1-aminocyclopropanecarboxylic acid zwitterion + H2O  (intracellular)
   Genes: FRAAL4411

21. Succinate:CoA ligase (ADP-forming), EC 6.2.1.4, 6.2.1.5
   ADP + phosphate + succinyl-CoA(5-) <-> CoA + succinate(2-) + ATP  (intracellular)
   Genes: FRAAL1156 or FRAAL1157

22. Succinate:CoA ligase (GDP-forming), EC 6.2.1.4
   H(+) + CoA + succinate(2-) + GTP <-> GDP(2-) + phosphate + succinyl-CoA(5-)  (intracellular)
   Genes: FRAAL1156 or FRAAL1157

23. (R)-Methylmalonyl-CoA CoA-carbonylmutase, EC 5.4.99.2
   succinyl-CoA(5-) <-> (R)-methylmalonyl-CoA(5-)  (intracellular)
   Genes: FRAAL4950 or FRAAL4951 or FRAAL5865

24. Methylmalonyl-CoA epimerase, EC 5.1.99.1
   (R)-methylmalonyl-CoA(5-) <-> (S)-methylmalonyl-CoA(5-)  (intracellular)
   Genes: FRAAL4275

Genes: FRAAL1156, FRAAL1157, FRAAL2514, FRAAL2618, FRAAL4765, FRAAL5910, FRAAL6774, FRAAL1154, FRAAL3196, FRAAL3197, FRAAL3198, FRAAL6005, FRAAL1210, FRAAL3159, FRAAL4950, FRAAL4951, FRAAL5865, FRAAL4275, FRAAL1212, FRAAL1668, FRAAL1417, FRAAL2096, FRAAL2805, FRAAL3484, FRAAL3491, FRAAL3799, FRAAL4766, FRAAL4771, FRAAL4772, FRAAL1423, FRAAL6081, MetaCyc_GJ82_5978_MONOMER, FRAAL5023, FRAAL3285, FRAAL0381, FRAAL5886, FRAAL5741, FRAAL5022, MetaCyc_GJ82_4949_MONOMER, FRAAL1585, FRAAL2829, FRAAL3056, FRAAL3513, FRAAL3514, FRAAL4769, FRAAL4411, MetaCyc_GJ82_6275_MONOMER